One subsystem of Mycobacterium_fortuitum_subsp_fortuitum_DSM_46621 (opencobra/cobratoolbox), a genome-scale metabolic model of Mycolicibacterium fortuitum: 15 reactions and 37 genes.

1. ATP phosphoribosyltransferase, EC 2.4.2.17
   ATP + 5-Phospho-alpha-D-ribose 1-diphosphate => Diphosphate + 1-(5-Phosphoribosyl)-ATP  (cytosol)
   Genes: 1214102.3.peg.376 or 1214102.3.peg.4963

2. phosphoribosyl-ATP pyrophosphatase, EC 3.6.1.31
   H2O + 1-(5-Phosphoribosyl)-ATP => H+ + Diphosphate + 1-(5-Phosphoribosyl)-AMP  (cytosol)
   Genes: g.25575.CDS.4310 and g.25575.CDS.161

3. phosphoribosyl-AMP cyclohydrolase, EC 3.5.4.19
   H2O + 1-(5-Phosphoribosyl)-AMP => 1-(5-Phosphoribosyl)-5-[(5-phosphoribosylamino)methylideneamino]imidazole-4-carboxamide  (cytosol)
   Genes: g.25575.CDS.4310 and g.25575.CDS.161

4. 1-(5-phosphoribosyl)-5-[(5-phosphoribosylamino)methylideneamino)imidazole-4-carboxamide isomerase, EC 5.3.1.16
   1-(5-Phosphoribosyl)-5-[(5-phosphoribosylamino)methylideneamino]imidazole-4-carboxamide <=> 5-[(5-phospho-1-deoxyribulos-1-ylamino)methylideneamino]-1-(5-phosphoribosyl)imidazole-4-carboxamide  (cytosol)
   Genes: g.25575.CDS.4021

5. Imidazole-glycerol-3-phosphate synthase, EC 2.4.2.-, 4.1.3.-, 4.3.2.
   L-glutamine + 5-[(5-phospho-1-deoxyribulos-1-ylamino)methylideneamino]-1-(5-phosphoribosyl)imidazole-4-carboxamide => H+ + L-glutamate(1-) + 5-Amino-1-(5-Phospho-D-ribosyl)imidazole-4-carboxamide + D-erythro-1-(Imidazol-4-yl)glycerol 3-phosphate  (cytosol)
   Genes: 1214102.3.peg.4962

6. imidazoleglycerol-phosphate dehydratase, EC 4.2.1.19
   D-erythro-1-(Imidazol-4-yl)glycerol 3-phosphate => H2O + 3-(Imidazol-4-yl)-2-oxopropyl phosphate  (cytosol)
   Genes: 1214102.3.peg.4961

7. Histidinol-phosphate aminotransferase (EC 2.6.1.9)
   2-Oxoglutarate + L-Histidinol phosphate <=> L-glutamate(1-) + 3-(Imidazol-4-yl)-2-oxopropyl phosphate  (cytosol)
   Genes: 1214102.3.peg.4960

8. formimidoylglutamase, EC 3.5.3.8
   H+ + H2O + N-Formimidoyl-L-glutamate => L-glutamate(1-) + Formamide  (cytosol)
   Genes: g.25575.CDS.4255

9. histidinol-phosphatase, EC 3.1.3.15
   H2O + L-Histidinol phosphate => phosphate + L-Histidinol  (cytosol)
   Genes: 1214102.3.peg.4964 or 1214102.3.peg.5840

10. histidinol dehydrogenase, EC 1.1.1.23
   H2O + 2 NAD+ + L-Histidinol => 2 NADH + 3 H+ + L-histidine  (cytosol)
   Genes: 1214102.3.peg.377 or 1214102.3.peg.4959

11. histidine decarboxylase, EC 4.1.1.22, 4.1.1.28
   H+ + L-histidine => CO2 + histamium  (cytosol)
   Genes: g.25575.CDS.1205 or g.25575.CDS.1220

12. L-histidinol:NAD+ oxidoreductase
   NAD+ + L-Histidinol <=> NADH + H+ + L-Histidinal  (cytosol)
   Genes: g.25575.CDS.4667 or g.25575.CDS.4667

13. L-histidinal:NAD+ oxidoreductase
   H2O + NAD+ + L-Histidinal => NADH + 2 H+ + L-histidine  (cytosol)
   Genes: g.25575.CDS.4667 or g.25575.CDS.4667

14. Imidazole acetaldeyde dehydrogenase, EC 1.2.1.3
   H2O + NAD+ + imidazole-4-acetaldehyde => NADH + 2 H+ + imidazol-4-ylacetate  (cytosol)
   Genes: g.25575.CDS.5177 or g.25575.CDS.5724 or g.25575.CDS.4234 or g.25575.CDS.1200 or g.25575.CDS.764 or g.25575.CDS.3027 or g.25575.CDS.3122 or g.25575.CDS.338 or g.25575.CDS.1102 or g.25575.CDS.1581 or g.25575.CDS.3968 or g.25575.CDS.481 or g.25575.CDS.471 or g.25575.CDS.1653 or g.25575.CDS.5464 or g.25575.CDS.483 or g.25575.CDS.5244 or g.25575.CDS.2874 or g.25575.CDS.472

15. iad[c] amidohydrolase
   H2O + Indole-3-acetamide => Ammonium + indole-3-acetate  (cytosol)
   Genes: g.25575.CDS.4074 or g.25575.CDS.2394

Genes: 1214102.3.peg.376, 1214102.3.peg.4963, g.25575.CDS.4255, g.25575.CDS.1205, g.25575.CDS.1220, 1214102.3.peg.377, 1214102.3.peg.4959, g.25575.CDS.4667, 1214102.3.peg.4964, 1214102.3.peg.5840, 1214102.3.peg.4960, 1214102.3.peg.4962, 1214102.3.peg.4961, g.25575.CDS.5177, g.25575.CDS.5724, g.25575.CDS.4234, g.25575.CDS.1200, g.25575.CDS.764, g.25575.CDS.3027, g.25575.CDS.3122, g.25575.CDS.338, g.25575.CDS.1102, g.25575.CDS.1581, g.25575.CDS.3968, g.25575.CDS.481, g.25575.CDS.471, g.25575.CDS.1653, g.25575.CDS.5464, g.25575.CDS.483, g.25575.CDS.5244, g.25575.CDS.2874, g.25575.CDS.472, g.25575.CDS.4074, g.25575.CDS.2394, g.25575.CDS.4310, g.25575.CDS.161, g.25575.CDS.4021

Subsystem: Histidine metabolism